Pathway: Biosynthesis of secondary metabolites - Sphingomonas qomolangmaensis (part 1 of 3)
KEGG pathway sqo01110
Organism: Sphingomonas qomolangmaensis (Prokaryotes > Bacteria > Alphaproteobacteria > Sphingomonas)
Genes are placed on KEGG's reference pathway by orthology. The organism may not use every step.
Class: Pathway map

Valine/isoleucine biosynthesis, pyruvate => valine / 2-oxobutanoate => isoleucine (module M00019, complete in this genome)
Step 1: Pyruvate <=> (S)-2-Acetolactate. (S)-2-Acetolactate + CO2 <=> 2 Pyruvate (R00226, EC 2.2.1.6). Catalysed by acetolactate synthase I/II/III large subunit: NMP03_06035, NMP03_08290; acetolactate synthase I/III small subunit: ilvN (NMP03_06040).
Step 2: (S)-2-Acetolactate <=> 3-Hydroxy-3-methyl-2-oxobutanoic acid (R05071, EC 1.1.1.86). Catalysed by ketol-acid reductoisomerase: ilvC (NMP03_06045).
Step 3: 3-Hydroxy-3-methyl-2-oxobutanoic acid <=> (R)-2,3-Dihydroxy-3-methylbutanoate. (R)-2,3-Dihydroxy-3-methylbutanoate + NADP+ <=> 3-Hydroxy-3-methyl-2-oxobutanoic acid + NADPH + H+ (R04440, EC 1.1.1.86). Catalysed by ketol-acid reductoisomerase: ilvC.
- Alternative to steps 2-3: (S)-2-Acetolactate => (R)-2,3-Dihydroxy-3-methylbutanoate. (R)-2,3-Dihydroxy-3-methylbutanoate + NADP+ <=> (S)-2-Acetolactate + NADPH + H+ (R04439, EC 1.1.1.86). Catalysed by ketol-acid reductoisomerase: ilvC.
Step 4: (R)-2,3-Dihydroxy-3-methylbutanoate <=> 3-Methyl-2-oxobutanoic acid. (R)-2,3-Dihydroxy-3-methylbutanoate <=> 3-Methyl-2-oxobutanoic acid + H2O (R04441, EC 4.2.1.9). Catalysed by dihydroxy-acid dehydratase: ilvD (NMP03_04655).
Step 5: 3-Methyl-2-oxobutanoic acid <=> L-Valine. L-Valine + 2-Oxoglutarate <=> 3-Methyl-2-oxobutanoic acid + L-Glutamate (R01214, EC 2.6.1.42). Catalysed by branched-chain amino acid aminotransferase: NMP03_07175.
Step 6: New starting compound: 2-Oxobutanoate <=> (S)-2-Aceto-2-hydroxybutanoate. Pyruvate + 2-Oxobutanoate <=> (S)-2-Aceto-2-hydroxybutanoate + CO2 (R08648, EC 2.2.1.6). Catalysed by acetolactate synthase I/II/III large subunit: NMP03_06035, NMP03_08290; acetolactate synthase I/III small subunit: ilvN.
Step 7: (S)-2-Aceto-2-hydroxybutanoate <=> (R)-3-Hydroxy-3-methyl-2-oxopentanoate (R05069, EC 1.1.1.86). Catalysed by ketol-acid reductoisomerase: ilvC.
Step 8: (R)-3-Hydroxy-3-methyl-2-oxopentanoate <=> (R)-2,3-Dihydroxy-3-methylpentanoate. (R)-2,3-Dihydroxy-3-methylpentanoate + NADP+ <=> (R)-3-Hydroxy-3-methyl-2-oxopentanoate + NADPH + H+ (R05068, EC 1.1.1.86). Catalysed by ketol-acid reductoisomerase: ilvC.
Step 9: (R)-2,3-Dihydroxy-3-methylpentanoate <=> (S)-3-Methyl-2-oxopentanoic acid. (R)-2,3-Dihydroxy-3-methylpentanoate <=> (S)-3-Methyl-2-oxopentanoic acid + H2O (R05070, EC 4.2.1.9). Catalysed by dihydroxy-acid dehydratase: ilvD.
Step 10: (S)-3-Methyl-2-oxopentanoic acid <=> L-Isoleucine. L-Isoleucine + 2-Oxoglutarate <=> (S)-3-Methyl-2-oxopentanoic acid + L-Glutamate (R02199, EC 2.6.1.42). Catalysed by branched-chain amino acid aminotransferase: NMP03_07175.

Shikimate pathway, phosphoenolpyruvate + erythrose-4P => chorismate (module M00022, complete in this genome)
Step 1: Phosphoenolpyruvate + D-Erythrose 4-phosphate <=> 2-Dehydro-3-deoxy-D-arabino-heptonate 7-phosphate. Phosphoenolpyruvate + D-Erythrose 4-phosphate + H2O <=> 2-Dehydro-3-deoxy-D-arabino-heptonate 7-phosphate + Orthophosphate (R01826, EC 2.5.1.54). Catalysed by 3-deoxy-7-phosphoheptulonate synthase: NMP03_02825.
Step 2: 2-Dehydro-3-deoxy-D-arabino-heptonate 7-phosphate <=> 3-Dehydroquinate. 2-Dehydro-3-deoxy-D-arabino-heptonate 7-phosphate <=> 3-Dehydroquinate + Orthophosphate (R03083, EC 4.2.3.4). Catalysed by 3-dehydroquinate synthase: aroB (NMP03_08605).
Step 3: 3-Dehydroquinate <=> 3-Dehydroshikimate. 3-Dehydroquinate <=> 3-Dehydroshikimate + H2O (R03084, EC 4.2.1.10). Catalysed by 3-dehydroquinate dehydratase II: aroQ (NMP03_08310).
Step 4: 3-Dehydroshikimate <=> Shikimate. Shikimate + NADP+ <=> 3-Dehydroshikimate + NADPH + H+ (R02413, EC 1.1.1.25). Catalysed by shikimate dehydrogenase: NMP03_12150.
Step 5: Shikimate <=> Shikimate 3-phosphate. ATP + Shikimate <=> ADP + Shikimate 3-phosphate (R02412, EC 2.7.1.71). Catalysed by shikimate kinase: NMP03_08600.
Step 6: Shikimate 3-phosphate <=> 5-O-(1-Carboxyvinyl)-3-phosphoshikimate. Phosphoenolpyruvate + Shikimate 3-phosphate <=> Orthophosphate + 5-O-(1-Carboxyvinyl)-3-phosphoshikimate (R03460, EC 2.5.1.19). Catalysed by 3-phosphoshikimate 1-carboxyvinyltransferase: aroA (NMP03_06545).
Step 7: 5-O-(1-Carboxyvinyl)-3-phosphoshikimate <=> Chorismate. 5-O-(1-Carboxyvinyl)-3-phosphoshikimate <=> Chorismate + Orthophosphate (R01714, EC 4.2.3.5). Catalysed by chorismate synthase: aroC (NMP03_11555).

Tryptophan biosynthesis, chorismate => tryptophan (module M00023, complete in this genome)
Step 1: Chorismate <=> Anthranilate. Chorismate + Ammonia <=> Anthranilate + Pyruvate + H2O (R00985, EC 4.1.3.27). Catalysed by anthranilate synthase component I: NMP03_04980; anthranilate synthase component II: NMP03_04990. Alternatively: Chorismate + L-Glutamine <=> Anthranilate + Pyruvate + L-Glutamate (R00986, EC 4.1.3.27). Catalysed by anthranilate synthase component I: NMP03_04980; anthranilate synthase component II: NMP03_04990.
Step 2: Anthranilate <=> N-(5-Phospho-D-ribosyl)anthranilate. N-(5-Phospho-D-ribosyl)anthranilate + Diphosphate <=> Anthranilate + 5-Phospho-alpha-D-ribose 1-diphosphate (R01073, EC 2.4.2.18). Catalysed by anthranilate phosphoribosyltransferase: trpD (NMP03_04995).
Step 3: N-(5-Phospho-D-ribosyl)anthranilate <=> 1-(2-Carboxyphenylamino)-1-deoxy-D-ribulose 5-phosphate (R03509, EC 5.3.1.24). Catalysed by phosphoribosylanthranilate isomerase: NMP03_05720.
Step 4: 1-(2-Carboxyphenylamino)-1-deoxy-D-ribulose 5-phosphate <=> Indoleglycerol phosphate. 1-(2-Carboxyphenylamino)-1-deoxy-D-ribulose 5-phosphate <=> Indoleglycerol phosphate + CO2 + H2O (R03508, EC 4.1.1.48). Catalysed by indole-3-glycerol phosphate synthase: trpC (NMP03_05000).
Step 5: Indoleglycerol phosphate <=> L-Tryptophan. L-Serine + Indoleglycerol phosphate <=> L-Tryptophan + D-Glyceraldehyde 3-phosphate + H2O (R02722, EC 4.2.1.20). Catalysed by tryptophan synthase alpha chain: trpA (NMP03_05735); tryptophan synthase beta chain: trpB (NMP03_05725).

Glyoxylate cycle (module M00012, complete in this genome)
Step 1: Acetyl-CoA + Oxaloacetate <=> Citrate. Citrate + CoA <=> Acetyl-CoA + H2O + Oxaloacetate (R00351, EC 2.3.3.1). Catalysed by citrate synthase: NMP03_05050, NMP03_05545.
Step 2: Citrate <=> cis-Aconitate. Citrate <=> cis-Aconitate + H2O (R01325, EC 4.2.1.3). Catalysed by aconitate hydratase: acnA (NMP03_10000).
Step 3: cis-Aconitate <=> Isocitrate. Isocitrate <=> cis-Aconitate + H2O (R01900, EC 4.2.1.3). Catalysed by aconitate hydratase: acnA.
Step 4: Isocitrate <=> Glyoxylate. Isocitrate <=> Succinate + Glyoxylate (R00479, EC 4.1.3.1). Catalysed by isocitrate/methylisocitrate lyase: aceA (NMP03_06805).
Step 5: Acetyl-CoA + Glyoxylate <=> (S)-Malate. (S)-Malate + CoA <=> Acetyl-CoA + H2O + Glyoxylate (R00472, EC 2.3.3.9). Catalysed by malate synthase: NMP03_02305.
Step 6: (S)-Malate <=> Oxaloacetate. (S)-Malate + NAD+ <=> Oxaloacetate + NADH + H+ (R00342, EC 1.1.1.37). Catalysed by malate dehydrogenase: mdh (NMP03_16005).

Threonine biosynthesis, aspartate => homoserine => threonine (module M00018, complete in this genome)
Step 1: L-Aspartate <=> 4-Phospho-L-aspartate. ATP + L-Aspartate <=> ADP + 4-Phospho-L-aspartate (R00480, EC 2.7.2.4). Catalysed by aspartate kinase: NMP03_11870.
Step 2: 4-Phospho-L-aspartate <=> L-Aspartate 4-semialdehyde. L-Aspartate 4-semialdehyde + Orthophosphate + NADP+ <=> 4-Phospho-L-aspartate + NADPH + H+ (R02291, EC 1.2.1.11). Catalysed by aspartate-semialdehyde dehydrogenase: NMP03_05235.
Step 3: L-Aspartate 4-semialdehyde <=> L-Homoserine. L-Homoserine + NAD+ <=> L-Aspartate 4-semialdehyde + NADH + H+ (R01773, EC 1.1.1.3). Catalysed by homoserine dehydrogenase: NMP03_09895. Alternatively: L-Homoserine + NADP+ <=> L-Aspartate 4-semialdehyde + NADPH + H+ (R01775, EC 1.1.1.3). Catalysed by homoserine dehydrogenase: NMP03_09895.
Step 4: L-Homoserine <=> O-Phospho-L-homoserine. ATP + L-Homoserine <=> ADP + O-Phospho-L-homoserine (R01771, EC 2.7.1.39). Catalysed by homoserine kinase type II: thrB (NMP03_09165).
Step 5: O-Phospho-L-homoserine <=> L-Threonine. O-Phospho-L-homoserine + H2O <=> L-Threonine + Orthophosphate (R01466, EC 4.2.3.1). Catalysed by threonine synthase: NMP03_01040, thrC (NMP03_10350).

Lycopene biosynthesis, geranylgeranyl-PP => lycopene (module M00097, complete in this genome)
Step 1: Geranylgeranyl diphosphate <=> Prephytoene diphosphate. 2 Geranylgeranyl diphosphate <=> Diphosphate + Prephytoene diphosphate (R02065, EC 2.5.1.32). Catalysed by 15-cis-phytoene synthase: NMP03_12375.
Step 2: Prephytoene diphosphate <=> 15-cis-Phytoene. Prephytoene diphosphate <=> Diphosphate + 15-cis-Phytoene (R04218, EC 2.5.1.32). Catalysed by 15-cis-phytoene synthase: NMP03_12375.
Step 3: 15-cis-Phytoene <=> 15,9'-dicis-Phytofluene. Reaction R09653. No gene is listed for this step.
Step 4: 15,9'-dicis-Phytofluene <=> 9,15,9'-tricis-zeta-Carotene. Reaction R09654. No gene is listed for this step.
Step 5: 9,15,9'-tricis-zeta-Carotene <=> 9,9'-dicis-zeta-Carotene. Reaction R09655. No gene is listed for this step.
Step 6: 9,9'-dicis-zeta-Carotene <=> 7,9,9'-tricis-Neurosporene. Reaction R09656. No gene is listed for this step.
Step 7: 7,9,9'-tricis-Neurosporene <=> 7,9,7',9'-tetracis-Lycopene. Reaction R09658. No gene is listed for this step.
Step 8: 7,9,7',9'-tetracis-Lycopene <=> Lycopene. Reaction R07512. No gene is listed for this step.
Step 9: From the product of step 2: 15-cis-Phytoene <=> all-trans-Phytofluene. 15-cis-Phytoene + Acceptor <=> all-trans-Phytofluene + Reduced acceptor (R09692, EC 1.3.99.28, 1.3.99.29, 1.3.99.31). Catalysed by phytoene desaturase: NMP03_12385.
Step 10: all-trans-Phytofluene <=> all-trans-zeta-Carotene. all-trans-Phytofluene + Acceptor <=> all-trans-zeta-Carotene + Reduced acceptor (R04787, EC 1.3.99.28, 1.3.99.29, 1.3.99.31). Catalysed by phytoene desaturase: NMP03_12385.
Step 11: all-trans-zeta-Carotene <=> all-trans-Neurosporene. all-trans-zeta-Carotene + Reduced acceptor + Oxygen <=> all-trans-Neurosporene + 2 H2O + Acceptor (R04798, EC 1.3.99.26, 1.3.99.28, 1.3.99.31). Catalysed by phytoene desaturase: NMP03_12385.
Step 12: all-trans-Neurosporene <=> Lycopene. all-trans-Neurosporene + Reduced acceptor + Oxygen <=> Lycopene + Acceptor + 2 H2O (R04800, EC 1.3.99.26, 1.3.99.31). Catalysed by phytoene desaturase: NMP03_12385.

Spirilloxanthin biosynthesis, bacteria, lycopene => spirilloxanthin (module M01039, complete in this genome)
Step 1: Lycopene <=> 1-Hydroxy-1,2-dihydrolycopene. Lycopene + H2O <=> 1-Hydroxy-1,2-dihydrolycopene (R07519, EC 4.2.1.131). Catalysed by carotenoid 1,2-hydratase: NMP03_02100.
Step 2: 1-Hydroxy-1,2-dihydrolycopene <=> 3,4-Dehydrorhodopin. 1-Hydroxy-1,2-dihydrolycopene + Acceptor <=> 3,4-Dehydrorhodopin + Reduced acceptor (R07520, EC 1.3.99.27). Catalysed by 1-hydroxycarotenoid 3,4-desaturase: crtI (NMP03_02105).
Step 3: 3,4-Dehydrorhodopin <=> Anhydrorhodovibrin. 3,4-Dehydrorhodopin + S-Adenosyl-L-methionine <=> Anhydrorhodovibrin + S-Adenosyl-L-homocysteine (R07521, EC 2.1.1.210). Catalysed by demethylspheroidene O-methyltransferase: NMP03_02110.
Step 4: Anhydrorhodovibrin <=> Rhodovibrin. Anhydrorhodovibrin + H2O <=> Rhodovibrin (R07522, EC 4.2.1.131). Catalysed by carotenoid 1,2-hydratase: NMP03_02100.
Step 5: Rhodovibrin <=> Hydroxyspirilloxanthin (R07523, EC 1.3.99.27). Catalysed by 1-hydroxycarotenoid 3,4-desaturase: crtI.
Step 6: Hydroxyspirilloxanthin <=> Spirilloxanthin. Hydroxyspirilloxanthin + S-Adenosyl-L-methionine <=> Spirilloxanthin + S-Adenosyl-L-homocysteine (R07524, EC 2.1.1.210). Catalysed by demethylspheroidene O-methyltransferase: NMP03_02110.

Leucine biosynthesis, 2-oxoisovalerate => 2-oxoisocaproate (module M00432, complete in this genome)
Step 1: 3-Methyl-2-oxobutanoic acid + Acetyl-CoA <=> alpha-Isopropylmalate. alpha-Isopropylmalate + CoA <=> Acetyl-CoA + 3-Methyl-2-oxobutanoic acid + H2O (R01213, EC 2.3.3.13). Catalysed by 2-isopropylmalate synthase: leuA (NMP03_06060).
Step 2: alpha-Isopropylmalate <=> (2R,3S)-3-Isopropylmalate. alpha-Isopropylmalate <=> 2-Isopropylmaleate + H2O (R03968, EC 4.2.1.33). Catalysed by 3-isopropylmalate/(R)-2-methylmalate dehydratase large subunit: leuC (NMP03_06665); 3-isopropylmalate/(R)-2-methylmalate dehydratase small subunit: leuD (NMP03_06650). Then: (2R,3S)-3-Isopropylmalate <=> 2-Isopropylmaleate + H2O (R04001, EC 4.2.1.33). Catalysed by 3-isopropylmalate/(R)-2-methylmalate dehydratase large subunit: leuC; 3-isopropylmalate/(R)-2-methylmalate dehydratase small subunit: leuD.
Step 3: (2R,3S)-3-Isopropylmalate => 4-Methyl-2-oxopentanoate. (2R,3S)-3-Isopropylmalate + NAD+ <=> (2S)-2-Isopropyl-3-oxosuccinate + NADH + H+ (R04426, EC 1.1.1.85). Catalysed by 3-isopropylmalate dehydrogenase: leuB (NMP03_00810). Then: 4-Methyl-2-oxopentanoate + CO2 <=> (2S)-2-Isopropyl-3-oxosuccinate (R01652). Non-enzymatic.

dTDP-L-Rha biosynthesis, Glc-1P => dTDP-L-Rha (module M00793, complete in this genome)
Step 1: D-Glucose 1-phosphate <=> dTDP-glucose. dTTP + D-Glucose 1-phosphate <=> Diphosphate + dTDP-glucose (R02328, EC 2.7.7.24). Catalysed by glucose-1-phosphate thymidylyltransferase: rfbA (NMP03_13470).
Step 2: dTDP-glucose <=> dTDP-4-oxo-6-deoxy-D-glucose. dTDP-glucose <=> dTDP-4-oxo-6-deoxy-D-glucose + H2O (R06513, EC 4.2.1.46). Catalysed by dTDP-glucose 4,6-dehydratase: rfbB (NMP03_13480).
Step 3: dTDP-4-oxo-6-deoxy-D-glucose <=> dTDP-4-dehydro-beta-L-rhamnose (R06514, EC 5.1.3.13). Catalysed by dTDP-4-dehydrorhamnose 3,5-epimerase: rfbC (NMP03_13485).
Step 4: dTDP-4-dehydro-beta-L-rhamnose <=> dTDP-L-rhamnose. dTDP-L-rhamnose + NADP+ <=> dTDP-4-dehydro-beta-L-rhamnose + NADPH + H+ (R02777, EC 1.1.1.133). Catalysed by dTDP-4-dehydrorhamnose reductase: rfbD (NMP03_13475).

Cysteine biosynthesis, serine => cysteine (module M00021, complete in this genome)
Step 1: L-Serine <=> O-Acetyl-L-serine. L-Serine + Acetyl-CoA <=> O-Acetyl-L-serine + CoA (R00586, EC 2.3.1.30). Catalysed by serine O-acetyltransferase: NMP03_06905.
Step 2: O-Acetyl-L-serine + Hydrogen sulfide <=> L-Cysteine. O-Acetyl-L-serine + Hydrogen sulfide <=> L-Cysteine + Acetate (R00897, EC 2.5.1.47). Catalysed by cysteine synthase: NMP03_00620, cysK (NMP03_05825).

Histidine biosynthesis, PRPP => histidine (module M00026, partly present)
Step 1: 5-Phospho-alpha-D-ribose 1-diphosphate <=> 1-(5-Phospho-D-ribosyl)-ATP. 1-(5-Phospho-D-ribosyl)-ATP + Diphosphate <=> ATP + 5-Phospho-alpha-D-ribose 1-diphosphate (R01071, EC 2.4.2.17). Catalysed by ATP phosphoribosyltransferase: hisG (NMP03_11025).
Step 2: 1-(5-Phospho-D-ribosyl)-ATP <=> Phosphoribosyl-AMP. Reaction R04035. No gene is listed for this step.
Step 3: Phosphoribosyl-AMP <=> 5-(5-Phospho-D-ribosylaminoformimino)-1-(5-phosphoribosyl)-imidazole-4-carboxamide. Phosphoribosyl-AMP + H2O <=> 5-(5-Phospho-D-ribosylaminoformimino)-1-(5-phosphoribosyl)-imidazole-4-carboxamide (R04037, EC 3.5.4.19). Catalysed by phosphoribosyl-AMP cyclohydrolase: hisI (NMP03_05850).
Step 4: 5-(5-Phospho-D-ribosylaminoformimino)-1-(5-phosphoribosyl)-imidazole-4-carboxamide <=> N-(5'-Phospho-D-1'-ribulosylformimino)-5-amino-1-(5''-phospho-D-ribosyl)-4-imidazolecarboxamide (R04640, EC 5.3.1.16). Catalysed by phosphoribosylformimino-5-aminoimidazole carboxamide ribotide isomerase: hisA (NMP03_08935).
Step 5: N-(5'-Phospho-D-1'-ribulosylformimino)-5-amino-1-(5''-phospho-D-ribosyl)-4-imidazolecarboxamide <=> D-erythro-1-(Imidazol-4-yl)glycerol 3-phosphate. N-(5'-Phospho-D-1'-ribulosylformimino)-5-amino-1-(5''-phospho-D-ribosyl)-4-imidazolecarboxamide + L-Glutamine <=> D-erythro-1-(Imidazol-4-yl)glycerol 3-phosphate + 1-(5'-Phosphoribosyl)-5-amino-4-imidazolecarboxamide + L-Glutamate (R04558, EC 4.3.2.10). Catalysed by imidazole glycerol-phosphate synthase subunit HisF: hisF (NMP03_08940); imidazole glycerol-phosphate synthase subunit HisH: hisH (NMP03_08930).
Step 6: D-erythro-1-(Imidazol-4-yl)glycerol 3-phosphate <=> 3-(Imidazol-4-yl)-2-oxopropyl phosphate. D-erythro-1-(Imidazol-4-yl)glycerol 3-phosphate <=> 3-(Imidazol-4-yl)-2-oxopropyl phosphate + H2O (R03457, EC 4.2.1.19). Catalysed by imidazoleglycerol-phosphate dehydratase: hisB (NMP03_08920).
Step 7: 3-(Imidazol-4-yl)-2-oxopropyl phosphate <=> L-Histidinol phosphate. L-Histidinol phosphate + 2-Oxoglutarate <=> 3-(Imidazol-4-yl)-2-oxopropyl phosphate + L-Glutamate (R03243, EC 2.6.1.9). Catalysed by histidinol-phosphate aminotransferase: hisC (NMP03_13635).
Step 8: L-Histidinol phosphate <=> L-Histidinol. L-Histidinol phosphate + H2O <=> L-Histidinol + Orthophosphate (R03013, EC 3.1.3.15). Catalysed by histidinol-phosphatase: NMP03_15800.
Step 9: L-Histidinol <=> L-Histidinal. L-Histidinol + NAD+ <=> L-Histidinal + NADH + H+ (R03012, EC 1.1.1.23). Catalysed by histidinol dehydrogenase: hisD (NMP03_11020).
Step 10: L-Histidinal <=> L-Histidine. L-Histidinal + H2O + NAD+ <=> L-Histidine + NADH + H+ (R01163, EC 1.1.1.23). Catalysed by histidinol dehydrogenase: hisD.

Riboflavin biosynthesis, plants and bacteria, GTP => riboflavin/FMN/FAD (module M00125, partly present)
Step 1: GTP <=> 2,5-Diamino-6-(5-phospho-D-ribosylamino)pyrimidin-4(3H)-one. GTP + 4 H2O <=> Formate + 2,5-Diamino-6-(5-phospho-D-ribosylamino)pyrimidin-4(3H)-one + 2 Orthophosphate (R00425, EC 3.5.4.25). Catalysed by GTP cyclohydrolase II: ribA (NMP03_12025); 3,4-dihydroxy 2-butanone 4-phosphate synthase / GTP cyclohydrolase II: ribB (NMP03_12670).
Step 2: 2,5-Diamino-6-(5-phospho-D-ribosylamino)pyrimidin-4(3H)-one <=> 5-Amino-6-(5'-phosphoribosylamino)uracil. 2,5-Diamino-6-(5-phospho-D-ribosylamino)pyrimidin-4(3H)-one + H2O <=> 5-Amino-6-(5'-phosphoribosylamino)uracil + Ammonia (R03459, EC 3.5.4.26). Catalysed by diaminohydroxyphosphoribosylaminopyrimidine deaminase / 5-amino-6-(5-phosphoribosylamino)uracil reductase: ribD (NMP03_12660).
Step 3: 5-Amino-6-(5'-phosphoribosylamino)uracil <=> 5-Amino-6-(5'-phospho-D-ribitylamino)uracil. 5-Amino-6-(5'-phospho-D-ribitylamino)uracil + NADP+ <=> 5-Amino-6-(5'-phosphoribosylamino)uracil + NADPH + H+ (R03458, EC 1.1.1.193). Catalysed by diaminohydroxyphosphoribosylaminopyrimidine deaminase / 5-amino-6-(5-phosphoribosylamino)uracil reductase: ribD.
Step 4: 5-Amino-6-(5'-phospho-D-ribitylamino)uracil <=> 5-Amino-6-(1-D-ribitylamino)uracil. Reaction R07280. No gene is listed for this step.
Step 5: New starting compound: D-Ribulose 5-phosphate <=> L-3,4-Dihydroxybutan-2-one 4-phosphate. D-Ribulose 5-phosphate <=> L-3,4-Dihydroxybutan-2-one 4-phosphate + Formate (R07281, EC 4.1.99.12). Catalysed by 3,4-dihydroxy 2-butanone 4-phosphate synthase / GTP cyclohydrolase II: ribB.
Step 6: 5-Amino-6-(1-D-ribitylamino)uracil + L-3,4-Dihydroxybutan-2-one 4-phosphate <=> 6,7-Dimethyl-8-(D-ribityl)lumazine. 5-Amino-6-(1-D-ribitylamino)uracil + L-3,4-Dihydroxybutan-2-one 4-phosphate <=> 6,7-Dimethyl-8-(D-ribityl)lumazine + 2 H2O + Orthophosphate (R04457, EC 2.5.1.78). Catalysed by 6,7-dimethyl-8-ribityllumazine synthase: ribH (NMP03_12675).
Step 7: 6,7-Dimethyl-8-(D-ribityl)lumazine <=> Riboflavin. 2 6,7-Dimethyl-8-(D-ribityl)lumazine <=> Riboflavin + 5-Amino-6-(1-D-ribitylamino)uracil (R00066, EC 2.5.1.9). Catalysed by riboflavin synthase: NMP03_12665.
Step 8: Riboflavin <=> FMN. ATP + Riboflavin <=> ADP + FMN (R00549, EC 2.7.1.26). Catalysed by riboflavin kinase / FMN adenylyltransferase: NMP03_09865.
Step 9: FMN <=> FAD. ATP + FMN <=> Diphosphate + FAD (R00161, EC 2.7.7.2). Catalysed by riboflavin kinase / FMN adenylyltransferase: NMP03_09865.

C5 isoprenoid biosynthesis, non-mevalonate pathway (module M00096, partly present)
Step 1: D-Glyceraldehyde 3-phosphate + Pyruvate <=> 1-Deoxy-D-xylulose 5-phosphate. Pyruvate + D-Glyceraldehyde 3-phosphate <=> 1-Deoxy-D-xylulose 5-phosphate + CO2 (R05636, EC 2.2.1.7). Catalysed by 1-deoxy-D-xylulose-5-phosphate synthase: dxs (NMP03_00900).
Step 2: 1-Deoxy-D-xylulose 5-phosphate <=> 2-C-Methyl-D-erythritol 4-phosphate. 2-C-Methyl-D-erythritol 4-phosphate + NADP+ <=> 1-Deoxy-D-xylulose 5-phosphate + NADPH + H+ (R05688, EC 1.1.1.267). Catalysed by 1-deoxy-D-xylulose-5-phosphate reductoisomerase: NMP03_04155.
Step 3: 2-C-Methyl-D-erythritol 4-phosphate <=> 4-(Cytidine 5'-diphospho)-2-C-methyl-D-erythritol. 2-C-Methyl-D-erythritol 4-phosphate + CTP <=> 4-(Cytidine 5'-diphospho)-2-C-methyl-D-erythritol + Diphosphate (R05633, EC 2.7.7.60). Catalysed by 2-C-methyl-D-erythritol 4-phosphate cytidylyltransferase / 2-C-methyl-D-erythritol 2,4-cyclodiphosphate synthase: NMP03_04405.
Step 4: 4-(Cytidine 5'-diphospho)-2-C-methyl-D-erythritol <=> 2-Phospho-4-(cytidine 5'-diphospho)-2-C-methyl-D-erythritol. 4-(Cytidine 5'-diphospho)-2-C-methyl-D-erythritol + ATP <=> 2-Phospho-4-(cytidine 5'-diphospho)-2-C-methyl-D-erythritol + ADP (R05634, EC 2.7.1.148). Catalysed by 4-diphosphocytidyl-2-C-methyl-D-erythritol kinase: NMP03_04670.
Step 5: 2-Phospho-4-(cytidine 5'-diphospho)-2-C-methyl-D-erythritol <=> 2-C-Methyl-D-erythritol 2,4-cyclodiphosphate. 2-Phospho-4-(cytidine 5'-diphospho)-2-C-methyl-D-erythritol <=> 2-C-Methyl-D-erythritol 2,4-cyclodiphosphate + CMP (R05637, EC 4.6.1.12). Catalysed by 2-C-methyl-D-erythritol 4-phosphate cytidylyltransferase / 2-C-methyl-D-erythritol 2,4-cyclodiphosphate synthase: NMP03_04405.
Step 6: 2-C-Methyl-D-erythritol 2,4-cyclodiphosphate <=> 1-Hydroxy-2-methyl-2-butenyl 4-diphosphate. 2-C-Methyl-D-erythritol 2,4-cyclodiphosphate + 2 Reduced ferredoxin <=> 1-Hydroxy-2-methyl-2-butenyl 4-diphosphate + H2O + 2 Oxidized ferredoxin (R08689, EC 1.17.7.1). Catalysed by (E)-4-hydroxy-3-methylbut-2-enyl-diphosphate synthase: ispG (NMP03_13185). Alternatively: 1-Hydroxy-2-methyl-2-butenyl 4-diphosphate + H2O + Oxidized flavodoxin <=> 2-C-Methyl-D-erythritol 2,4-cyclodiphosphate + Reduced flavodoxin (R10859, EC 1.17.7.3). Catalysed by (E)-4-hydroxy-3-methylbut-2-enyl-diphosphate synthase: ispG.
Step 7: 1-Hydroxy-2-methyl-2-butenyl 4-diphosphate <=> Isopentenyl diphosphate. 1-Hydroxy-2-methyl-2-butenyl 4-diphosphate + 2 Reduced ferredoxin + 2 H+ <=> Isopentenyl diphosphate + 2 Oxidized ferredoxin + H2O (R05884, EC 1.17.7.4). Catalysed by 4-hydroxy-3-methylbut-2-en-1-yl diphosphate reductase: ispH (NMP03_09160).
Step 8: Isopentenyl diphosphate <=> Dimethylallyl diphosphate. Reaction R01123. No gene is listed for this step.

Lysine biosynthesis, DAP aminotransferase pathway, aspartate => lysine (module M00527, partly present)
Step 1: L-Aspartate <=> 4-Phospho-L-aspartate. Reaction R00480 (NMP03_11870), as in step 1 of module M00018.
Step 2: 4-Phospho-L-aspartate <=> L-Aspartate 4-semialdehyde. Reaction R02291 (NMP03_05235), as in step 2 of module M00018.
Step 3: L-Aspartate 4-semialdehyde <=> (2S,4S)-4-Hydroxy-2,3,4,5-tetrahydrodipicolinate. L-Aspartate 4-semialdehyde + Pyruvate <=> (2S,4S)-4-Hydroxy-2,3,4,5-tetrahydrodipicolinate + H2O (R10147, EC 4.3.3.7). Catalysed by 4-hydroxy-tetrahydrodipicolinate synthase: dapA (NMP03_03860).
Step 4: (2S,4S)-4-Hydroxy-2,3,4,5-tetrahydrodipicolinate <=> 2,3,4,5-Tetrahydrodipicolinate. 2,3,4,5-Tetrahydrodipicolinate + NAD+ + H2O <=> (2S,4S)-4-Hydroxy-2,3,4,5-tetrahydrodipicolinate + NADH + H+ (R04198, EC 1.17.1.8). Catalysed by 4-hydroxy-tetrahydrodipicolinate reductase: dapB (NMP03_14820). Alternatively: 2,3,4,5-Tetrahydrodipicolinate + NADP+ + H2O <=> (2S,4S)-4-Hydroxy-2,3,4,5-tetrahydrodipicolinate + NADPH + H+ (R04199, EC 1.17.1.8). Catalysed by 4-hydroxy-tetrahydrodipicolinate reductase: dapB.
Step 5: 2,3,4,5-Tetrahydrodipicolinate <=> LL-2,6-Diaminoheptanedioate. Reaction R07613. No gene is listed for this step.
Step 6: LL-2,6-Diaminoheptanedioate <=> meso-2,6-Diaminoheptanedioate. Reaction R02735. No gene is listed for this step.
Step 7: meso-2,6-Diaminoheptanedioate <=> L-Lysine. meso-2,6-Diaminoheptanedioate <=> L-Lysine + CO2 (R00451, EC 4.1.1.20). Catalysed by diaminopimelate decarboxylase: NMP03_03090, lysA (NMP03_13830).

Ubiquinone biosynthesis, prokaryotes, chorismate (+ polyprenyl-PP) => ubiquinol (module M00117, partly present)
Step 1: Chorismate <=> 4-Hydroxybenzoate. Reaction R01302. No gene is listed for this step.
Step 2: 4-Hydroxybenzoate + all-trans-Polyprenyl diphosphate <=> 4-Hydroxy-3-polyprenylbenzoate. all-trans-Polyprenyl diphosphate + 4-Hydroxybenzoate <=> 4-Hydroxy-3-polyprenylbenzoate + Diphosphate (R05000, EC 2.5.1.39). Catalysed by 4-hydroxybenzoate polyprenyltransferase: ubiA (NMP03_11165).
Step 3: 4-Hydroxy-3-polyprenylbenzoate <=> 2-Polyprenylphenol. Reaction R04985. No gene is listed for this step.
Step 4: 2-Polyprenylphenol <=> 2-Polyprenyl-6-hydroxyphenol. Reaction R08768. No gene is listed for this step.
Step 5: 2-Polyprenyl-6-hydroxyphenol <=> 2-Polyprenyl-6-methoxyphenol. 2-Polyprenyl-6-hydroxyphenol + S-Adenosyl-L-methionine <=> 2-Polyprenyl-6-methoxyphenol + S-Adenosyl-L-homocysteine (R08769, EC 2.1.1.222). Catalysed by 2-polyprenyl-6-hydroxyphenyl methylase / 3-demethylubiquinone-9 3-methyltransferase: ubiG (NMP03_11875).
Step 6: 2-Polyprenyl-6-methoxyphenol <=> 2-Methoxy-6-all-trans-polyprenyl-1,4-benzoquinol. 2-Polyprenyl-6-methoxyphenol + Oxygen <=> 2-Methoxy-6-all-trans-polyprenyl-1,4-benzoquinol + H2O (R12658, EC 1.14.13.-). Catalysed by 2-octaprenyl-6-methoxyphenol hydroxylase: NMP03_11990.
Step 7: 2-Methoxy-6-all-trans-polyprenyl-1,4-benzoquinol <=> 5-Methoxy-2-methyl-3-(all-trans-polyprenyl)benzene-1,4-diol. S-Adenosyl-L-methionine + 2-Methoxy-6-all-trans-polyprenyl-1,4-benzoquinol <=> S-Adenosyl-L-homocysteine + 5-Methoxy-2-methyl-3-(all-trans-polyprenyl)benzene-1,4-diol (R09737, EC 2.1.1.201). Catalysed by demethylmenaquinone methyltransferase / 2-methoxy-6-polyprenyl-1,4-benzoquinol methylase: NMP03_01965.
Step 8: 5-Methoxy-2-methyl-3-(all-trans-polyprenyl)benzene-1,4-diol <=> 3-Demethylubiquinol. 5-Methoxy-2-methyl-3-(all-trans-polyprenyl)benzene-1,4-diol + Reduced acceptor + Oxygen <=> 3-Demethylubiquinol + Acceptor + H2O (R12067, EC 1.14.99.60). Catalysed by 3-demethoxyubiquinol 3-hydroxylase: NMP03_11775.
Step 9: 3-Demethylubiquinol <=> Ubiquinol. S-Adenosyl-L-methionine + 3-Demethylubiquinol <=> S-Adenosyl-L-homocysteine + Ubiquinol (R12657, EC 2.1.1.64). Catalysed by 2-polyprenyl-6-hydroxyphenyl methylase / 3-demethylubiquinone-9 3-methyltransferase: ubiG.

Heme biosynthesis, plants and bacteria, glutamate => heme (module M00121, partly present)
Step 1: L-Glutamate <=> L-Glutamyl-tRNA(Glu). tRNA(Glu) + L-Glutamate + ATP <=> L-Glutamyl-tRNA(Glu) + Diphosphate + AMP (R05578, EC 6.1.1.17). Catalysed by glutamyl-tRNA synthetase: gltX (NMP03_05045), NMP03_12645.
Step 2: L-Glutamyl-tRNA(Glu) <=> (S)-4-Amino-5-oxopentanoate. Reaction R04109. No gene is listed for this step.
Step 3: (S)-4-Amino-5-oxopentanoate <=> 5-Aminolevulinate. Reaction R02272. No gene is listed for this step.
Step 4: 5-Aminolevulinate <=> Porphobilinogen. 2 5-Aminolevulinate <=> Porphobilinogen + 2 H2O (R00036, EC 4.2.1.24). Catalysed by porphobilinogen synthase: hemB (NMP03_05975).
Step 5: Porphobilinogen <=> Hydroxymethylbilane. 4 Porphobilinogen + H2O <=> Hydroxymethylbilane + 4 Ammonia (R00084, EC 2.5.1.61). Catalysed by hydroxymethylbilane synthase: hemC (NMP03_12470).
Step 6: Hydroxymethylbilane <=> Uroporphyrinogen III. Reaction R03165. No gene is listed for this step.
Step 7: Uroporphyrinogen III <=> Coproporphyrinogen III. Uroporphyrinogen III <=> Coproporphyrinogen III + 4 CO2 (R03197, EC 4.1.1.37). Catalysed by uroporphyrinogen decarboxylase: hemE (NMP03_12135).
Step 8: Coproporphyrinogen III <=> Protoporphyrinogen IX. Coproporphyrinogen III + Oxygen <=> Protoporphyrinogen IX + 2 CO2 + 2 H2O (R03220, EC 1.3.3.3). Catalysed by coproporphyrinogen III oxidase: hemF (NMP03_00195).
Step 9: Protoporphyrinogen IX => Protoporphyrin. Protoporphyrinogen IX + 3 Acceptor <=> Protoporphyrin + 3 Reduced acceptor (R12605, EC 1.3.99.-). Catalysed by protoporphyrinogen IX oxidase: NMP03_12130.
Step 10: Protoporphyrin <=> Heme. Protoporphyrin + Fe2+ <=> Heme + 2 H+ (R00310, EC 4.98.1.1). Catalysed by protoporphyrin/coproporphyrin ferrochelatase: hemH (NMP03_10135).

Ornithine-ammonia cycle (module M00978, partly present)
Step 1: Ammonia <=> L-Glutamine. ATP + L-Glutamate + Ammonia <=> ADP + Orthophosphate + L-Glutamine (R00253, EC 6.3.1.2). Catalysed by glutamine synthetase: glnA (NMP03_09485).
Step 2: L-Glutamine <=> Carbamoyl phosphate. 2 ATP + L-Glutamine + HCO3- + H2O <=> 2 ADP + Orthophosphate + L-Glutamate + Carbamoyl phosphate (R00575, EC 6.3.5.5). Catalysed by carbamoyl-phosphate synthase large subunit: carB (NMP03_03590); carbamoyl-phosphate synthase small subunit: NMP03_03580.
